One subsystem of filtered-Reactions.tbl (DriesClose/Validation-PaRMMoSaHN), a genome-scale metabolic model of an organism or community that the file does not name: 3 reactions and 1 gene.

1. rxn04674, EC 2.1.1.163
   S-Adenosyl-L-methionine + Demethylphylloquinone -> H+ + S-Adenosyl-homocysteine + Vitamin K1  (cytosol)
   Genes: MAHDIM_09405

2. S-adenosylmethione:2-demthylmenaquinole methyltransferase (menaquinone 8), EC 2.1.1.163
   S-Adenosyl-L-methionine + 2-Demethylmenaquinol 8 -> H+ + S-Adenosyl-homocysteine + Menaquinol 8  (cytosol)
   Genes: MAHDIM_09405

3. RXN-9220, EC 2.1.1.163
   S-Adenosyl-L-methionine + 2-[(2E,6E,10E,14E,18E)-3,7,11,15,19,23-hexamethyltetracosa-2,6,10,14,18,22-hexaen-1-yl]naphthalene-1,4-diol -> H+ + S-Adenosyl-homocysteine + Menaquinol6  (cytosol)
   Genes: MAHDIM_09405

Subsystem: menaquinol-13 biosynthesis